Caenorhabditis_elegans_metabolic_network_model_iCEL1273 (ImNotaGit/MTA): Pentose phosphate pathway (indirect)
Organism: Caenorhabditis elegans
3 reactions and 5 genes.

1. ATP:sedoheptulose 7-phosphate (RC01844)
   ATP + sedoheptulose ⇌ ADP + Sedoheptulose 7-phosphate + H+  (cytosol)
   Genes: shpk-1 [T25C8.1]

2. ATP:Sedoheptulose 7-phosphate 1-phosphotransferase (RC01843)
   ATP + Sedoheptulose 7-phosphate → ADP + H+ + Sedoheptulose 1,7-bisphosphate  (cytosol)
   Genes: pfk-1.2 or pfk-1.1

3. Sedoheptulose 1,7-bisphosphate D-glyceraldehyde-3-phosphate-lyase (RC01829)
   Sedoheptulose 1,7-bisphosphate ⇌ Dihydroxyacetone phosphate + D-Erythrose 4-phosphate  (cytosol)
   Genes: aldo-2 or aldo-1